Exchange and demand reactions in Companilactobacillus farciminis KCTC 3681 = DSM 20184
Subsystem of Lactobacillus farciminis KCTC 3681 = DSM 20184 (Tjmoutinho/Lactobacillus), a genome-scale metabolic model of Companilactobacillus farciminis KCTC 3681 = DSM 20184. It holds 92 reactions.

Boundary reactions, extracellular, both ways: H+; L-methionine R-oxide; Pb; L-alanylglycine; ala-L-Thr-L; PPi; ala-L-glu-L; Salicin; Cd2+; GLUM; D-Fructose; Glycerol-3-phosphate; H2O; L-Glutamate; Na+; Cu2+; D-Mannitol; Cys-Gly; NH3; L-Arginine; Ornithine; Maltose; Glycerol; Gly-Met; Phosphate; L-Methionine; Zn2+; ala-L-asp-L; Sucrose; Dulcose; Gly-Phe; Xylose; D-Methionine; N-Acetyl-D-glucosamine; Butyro-betaine; Gly-Cys; Ursin; LACT; XAN; Gly-Gln; Allantoin; Sorbitol; Cytosine; Mg; D-Mannose; Thiamin; L-Lactate; L-Lysine; BET; Gly-Tyr; fe3; Mn2+; Co2+; ARSENOBETAINE; L-Methionine S-oxide; Hg2+; Ala-Leu; gly-asp-L; D-Glucose; TRHL; HYXN; crotonobetaine; gly-pro-L; Gly-Leu; O2; gly-glu-L; Ala-Gln; Uracil; met-L-ala-L; gly-asn-L; K+; Ala-His; CELB; CO2; GTP; L-Valine; Riboflavin; CoA; NADP; Heme; Ca2+; Cl-; ocdca; Adenosine; Folate; Sulfate; Menaquinone 7; L-Tryptophan; Spermidine; L-Isoleucine; dGTP.

Boundary reactions, cytosol, both ways: Biomass.